One subsystem of blankName (saracardoso/Metabolic_Models), a genome-scale metabolic model of Homo sapiens: 15 reactions and 13 genes.

reaction | equation | compartment | EC | gene rule | PMID
MAR04592 | D-xylose + H+ + NADPH <=> NADP+ + xylitol | cytosol | 1.1.1.21 | AKR1B1 or AKR1B10 | -
MAR04591 | NAD+ + xylitol => H+ + L-xylulose + NADH | cytosol | 1.1.1.15 | PECR or MECR | 13373783
MAR04590 | H+ + L-xylulose + NADPH => NADP+ + xylitol | cytosol | 1.1.1.10 | DCXR | 28341, 4397414, 6821187
MAR04593 | NAD+ + xylitol => D-xylulose + H+ + NADH | cytosol | 1.1.1.9 | SORD | - Closed in the default model.
MAR08342 | H+ + L-xylulose + NADH <=> L-arabitol + NAD+ | cytosol | - | - | -
MAR04595 | ADP + D-xylulose-5-phosphate + H+ => ATP + D-xylulose | cytosol | 2.7.1.17 | XYLB | - Closed in the default model.
MAR08341 | H+ + L-arabinose + NADPH => L-arabitol + NADP+ | cytosol | 1.1.1.21, 1.1.1.2 | AKR7A2 or AKR1B1 or AKR1A1 | -
MAR08344 | glucuronate + H+ + NADPH <=> L-gulonate + NADP+ | endoplasmic reticulum | - | AKR1A1 | -
MAR08352 | 3-dehydro-L-gulonate + H+ + NADH => L-gulonate + NAD+ | cytosol | - | CRYL1 | - Closed in the default model.
MAR06537 | glucuronate + H+ + NADPH <=> L-gulonate + NADP+ | cytosol | 1.1.1.2 | AKR1A1 | 1748675
MAR08353 | 3-dehydro-L-gulonate + H+ => CO2 + L-xylulose | cytosol | - | - | - Closed in the default model.
MAR08726 | ATP + D-ribulose => ADP + H+ + ribulose-5-phosphate | cytosol | - | RBKS | - Closed in the default model.
MAR08727 | H2O + UDP-glucuronate => D-glucuronate 1-phosphate + 2 H+ + UMP | cytosol | 2.4.1.117 | ALG5 | - Closed in the default model.
MAR08728 | D-glucuronate 1-phosphate + H2O => glucuronate + Pi | cytosol | - | - | - Closed in the default model.
MAR08729 | H2O + UDP-glucuronate => glucuronate + H+ + UDP | cytosol | 4.1.1.35 | UXS1 | - Closed in the default model.

Genes: DCXR, PECR, MECR, AKR1B1, AKR1B10, SORD, XYLB, AKR7A2, AKR1A1, CRYL1, RBKS, ALG5, UXS1

Subsystem: Pentose and glucuronate interconversions